2702.173 (emmamglass/bacterialvaginosis_interactions): Pyrimidine metabolism
Organism: Gardnerella vaginalis
37 reactions and 35 genes.
The model file names no subsystems; reactions are grouped by the subsystem or pathway that their identifiers have in BiGG, VMH, KEGG or MetaCyc, so a group may be only a fragment of its pathway.
Identifiers like pas:Pars_2202 are KEGG genes, often of other species, which seem to stand in for this genome's matching genes.

- UppppU + H2O => UTP + H+ + UMP in the cytosol. P1,P4-Bis(5'-Uridyl)-Tetraphosphate Uridylohydrolase (EC 3.6.1.17), encoded by pas:Pars_2202.
- H2O + ATP + L-Glutamine + UTP => ADP + Phosphate + L-Glutamate + CTP + 2 H+ in the cytosol. CTP synthase (EC 6.3.4.2), encoded by gva:HMPREF0424_0382.
- H2O + CTP + H+ <=> NH3 + UTP in the cytosol. CTP aminohydrolase (EC 3.5.4.13), encoded by gva:HMPREF0424_1348.
- ATP + NH3 + UTP => ADP + Phosphate + CTP + 2 H+ in the cytosol. Utp:Ammonia Ligase (Adp-Forming) (EC 6.3.4.2), encoded by gva:HMPREF0424_0382.
- ATP + H+ + UMP <=> UDP + ADP in the cytosol. Ump Kinase (EC 2.7.4.14, 2.7.4.22, 2.7.4.4), encoded by gva:HMPREF0424_0807 or ske:Sked_19860.
- H2O + UMP => Phosphate + Uridine in the cytosol. Rxnqt-4150 (EC 3.1.3.5), encoded by bana:BARAN1_0251.
- Uridine + Phosphate <=> Uracil + Ribose 1-phosphate in the cytosol. Uridine:Phosphate Alpha-D-Ribosyltransferase (EC 2.4.2.2, 2.4.2.3), encoded by atm:ANT_25940.
- Uracil + PRPP => PPi + H+ + UMP in the cytosol. UMP diphosphorylase (EC 2.4.2.9), encoded by gva:HMPREF0424_0079.
- Uridine + dUTP <=> H+ + UMP + dUDP in the cytosol. dUTP:uridine 5'-phosphotransferase (EC 2.7.1.48), no gene assigned.
- UDP + trdrd <=> dUDP + H2O + trdox in the cytosol. 2'-Deoxyuridine 5'-diphosphate:oxidized-thioredoxin (EC 1.17.4.1), encoded by gva:HMPREF0424_0177 or kcr:Kcr_0134 or jpo:G7058_09485 or gva:HMPREF0424_0176.
- ATP + H+ + dUMP <=> ADP + dUDP in the cytosol. ATP:dUMP phosphotransferase (EC 2.7.4.4, 2.7.4.9), encoded by gva:HMPREF0424_1272.
- trdox + NADPH + H+ <=> trdrd + NADP in the cytosol. Thioredoxin Reductase (Nadph) (EC 1.6.4.5, 1.8.1.9), encoded by myv:G155_14230 or sfu:Sfum_3874 or gva:HMPREF0424_0054 or ffa:FFWV33_10370.
- CDP + trdrd <=> dCDP + H2O + trdox in the cytosol. 2'-Deoxycytidine diphosphate:oxidized-thioredoxin 2'-oxidoreductase (EC 1.17.4.1), encoded by gva:HMPREF0424_0177 or kcr:Kcr_0134 or jpo:G7058_09485 or gva:HMPREF0424_0176.
- dCMP + ATP + H+ <=> ADP + dCDP in the cytosol. Cytidylate Kinase (EC 2.7.4.14, 2.7.4.25), encoded by ske:Sked_19860.
- Deoxyuridine + Phosphate <=> deoxyribose-1-phosphate + Uracil in the cytosol. deoxyuridine:orthophosphate 2-deoxy-D-ribosyltransferase (EC 2.4.2.1, 2.4.2.23, 2.4.2.3), encoded by atm:ANT_25940.
- Cytidine + H2O + H+ <=> NH3 + Uridine in the cytosol. Cytidine Deaminase (EC 3.5.4.5), encoded by gva:HMPREF0424_0498.
- Pseudouridine + ATP <=> Pseudouridine 5'-phosphate + ADP + H+ in the cytosol. ATP:pseudouridine 5'-phosphotransferase (EC 2.7.1.83), encoded by gva:HMPREF0424_0317.
- H2O + 2 ATP + L-Glutamine + H2CO3 => 2 ADP + Phosphate + L-Glutamate + 2 H+ + Carbamoylphosphate in the cytosol. CARBPSYN-RXN (EC 6.3.5.5), encoded by gva:HMPREF0424_0917 or gva:HMPREF0424_0918 or haxi:HAALTHF_04080n.
- L-Aspartate + Carbamoylphosphate => N-Carbamoyl-L-aspartate + Phosphate + H+ in the cytosol. ASPCARBTRANS-RXN (EC 2.1.3.2), encoded by gva:HMPREF0424_0927.
- H+ + N-Carbamoyl-L-aspartate <=> S-Dihydroorotate + H2O in the cytosol. Dihydroorotase (EC 3.5.2.3), encoded by gva:HMPREF0424_0926.
- Chinone + S-Dihydroorotate <=> Orotate + Quinol in the cytosol. (S)-dihydroorotate:quinone oxidoreductase (EC 1.3.5.2), encoded by gva:HMPREF0424_0305.
- PPi + H+ + Orotidylic acid <=> PRPP + Orotate in the cytosol. OPRT (EC 2.4.2.10), encoded by gva:HMPREF0424_0921 or bla:BLA_0674.
- NAD + S-Dihydroorotate <=> NADH + H+ + Orotate in the cytosol. (S)-Dihydroorotate:Nad+ Oxidoreductase (EC 1.3.1.14, 1.3.3.2), encoded by gva:HMPREF0424_0923.
- ATP + CMP + H+ <=> ADP + CDP in the cytosol. Cytidylate Kinase (EC 2.7.4.14, 2.7.4.25), encoded by ske:Sked_19860.
- Orotidylic acid + H+ => CO2 + UMP in the cytosol. ODCase (EC 4.1.1.23), encoded by gva:HMPREF0424_0925 or gva:HMPREF0424_0916.
- H2O + CMP <=> Cytosine + alpha-D-Ribose 5-phosphate in the cytosol. Cytidine-5'-Monophosphate Phosphoribohydrolase (EC 3.2.2.10), encoded by xpo:XPG1_2741.
- H2O + dCMP => Phosphate + Deoxycytidine in the cytosol. 5'-Nucleotidase (Dcmp) (EC 3.1.3.-, 3.1.3.5), encoded by bana:BARAN1_0251.
- Deoxycytidine + H2O + H+ <=> NH3 + Deoxyuridine in the cytosol. Deoxycytidine aminohydrolase (EC 3.5.4.14, 3.5.4.5), encoded by gva:HMPREF0424_0498.
- H2O + CMP => Phosphate + Cytidine in the cytosol. Cytidine-5'-Monophosphate Phosphohydrolase (EC 3.1.3.5, 3.1.3.91), encoded by bana:BARAN1_0251.
- TTP + Cytidine <=> CMP + H+ + dTDP in the cytosol. dTTP:cytidine 5'-phosphotransferase (EC 2.7.1.48), no gene assigned.
- ATP + H+ + dTMP <=> dTDP + ADP in the cytosol. Thymidylate Kinase (EC 2.7.4.12, 2.7.4.13, 2.7.4.9), encoded by gva:HMPREF0424_1272.
- ATP + dTDP <=> TTP + ADP in the cytosol. Atp:Dtdp Phosphotransferase (EC 2.7.4.6), no gene assigned.
- dCTP + H2O + H+ <=> NH3 + dUTP in the cytosol. Dctp Deaminase (EC 3.5.4.13), encoded by gva:HMPREF0424_1348.
- dUTP + H2O => PPi + 2 H+ + dUMP in the cytosol. Dutp Pyrophosphatase (EC 3.6.1.19, 3.6.1.23), encoded by gva:HMPREF0424_0703 or cst:CLOST_0588 or gva:HMPREF0424_0340.
- dUMP + 5-10-Methylenetetrahydrofolate => dTMP + Dihydrofolate in the cytosol. 5,10-Methylenetetrahydrofolate:dUMP C-methyltransferase (EC 2.1.1.45), encoded by gva:HMPREF0424_0404.
- H2O + dTMP => Thymidine + Phosphate in the cytosol. 5'-nucleotidase (dTMP) (EC 3.1.3.35, 3.1.3.5), encoded by bana:BARAN1_0251.
- H2O + dUMP => Phosphate + Deoxyuridine in the cytosol. 5'-Nucleotidase (Dump) (EC 3.1.3.5), encoded by bana:BARAN1_0251.

Genes: gva:HMPREF0424_0404, myv:G155_14230, sfu:Sfum_3874, gva:HMPREF0424_0054, ffa:FFWV33_10370, gva:HMPREF0424_0807, ske:Sked_19860, gva:HMPREF0424_0703, cst:CLOST_0588, gva:HMPREF0424_0340, gva:HMPREF0424_0927, pas:Pars_2202, gva:HMPREF0424_0317, gva:HMPREF0424_0926, gva:HMPREF0424_0917, gva:HMPREF0424_0918, haxi:HAALTHF_04080n, gva:HMPREF0424_0079, atm:ANT_25940, gva:HMPREF0424_0177, kcr:Kcr_0134, jpo:G7058_09485, gva:HMPREF0424_0176, gva:HMPREF0424_0498, gva:HMPREF0424_1272, gva:HMPREF0424_0925, gva:HMPREF0424_0916, xpo:XPG1_2741, bana:BARAN1_0251, gva:HMPREF0424_0305, gva:HMPREF0424_0921, bla:BLA_0674, gva:HMPREF0424_0382, gva:HMPREF0424_1348, gva:HMPREF0424_0923